Cardiolipin Biosynthesis CL(14:1(11Z)/14:1(11Z)/18:1(11Z)/26:1(9Z)) (SMP0008611, PW009469)

Organism: Saccharomyces cerevisiae
Category: Metabolic

Description:
The biosynthesis of cardiolipin (CL) begins in the endoplasmic reticulum. Glycerone phosphate interacts with an NADPH resulting in the release of NADP and glycerol 3-phosphate. Glycerol 3-phosphate reacts with glycerol-3-phosphate O-acyltransferase resulting in the release of 1-acyl-sn-glycerol 3-phosphate (lysophosphatidic acid or LysoPA). The resulting compound reacts with an acyl-CoA via lysophosphatidate acyltransferase, resulting in the release of a phosphatidic acid (PA or 1,2-diacyl-sn-glycerol 3-phosphate). Phosphatidic acid is transported to the mitochondrial outer membrane. Once in, it gets transported into the mitochondrial inner membrane. The phosphatidic acid reacts with cytidine triphosphate through a phosphatidate cytidyltransferase resulting in the release of a CDP-diacylglycerol (CDP-DG). The resulting compound reacts with a glycerol 3-phosphate through a CDP-diacylglycerol-glycerol-3-phosphate 3-phosphatidyltransferase resulting in the release of cytidine monophosphate and phosphatidylglycerophosphate (PGP). PGP reacts with phosphatidylglycerophosphatase GEP4 resulting in the release of phosphatidylglycerol (PG). PG reacts with a CDP-DG through a cardiolipin synthase resulting in the release of CL and cytidine monophosphate. Cardiolipin remodelling begins with the removal of an acyl chain to form 1-monolysocardiolipin (1-MLCL) via the lipase Cld1p. This is followed by the enzyme Taz1p transferring an acyl chain from a phospholipid (e.g. phosphatidylcholine) to reform cardiolipin.

Proteins:
Glycerol-3-phosphate O-acyltransferase 2 (GPT2, P36148); Glycerol-3-phosphate O-acyltransferase 1 (SCT1, P32784); acyl-CoA:lyso-phospholipid acyltransferase (ALE1, Q08548); Probable 1-acyl-sn-glycerol-3-phosphate acyltransferase (SLC1, P33333); Lipase 4 (TGL4, P36165); Lysophosphatidic acid:oleoyl-CoA acyltransferase 1 (LOA1, Q06508); Lipase 5 (TGL5, Q12043); CDP-diacylglycerol--glycerol-3-phosphate 3-phosphatidyltransferase (PGS1, P25578); Phosphatidate cytidylyltransferase, mitochondrial (TAM41, P53230); Phosphatidylglycerophosphatase GEP4, mitochondrial (GEP4, P38812); Protein UPS1, mitochondrial (UPS1, Q05776); Mitochondrial distribution and morphology protein 34 (MDM34, P53083); Phosphatidate cytidylyltransferase (CDS1, P38221); Mitochondrial distribution and morphology protein 35 (MDM35, O60200); Maintenance of mitochondrial morphology protein 1 (MMM1, P41800); Mitochondrial distribution and morphology protein 10 (MDM10, P18409); Mitochondrial distribution and morphology protein 12 (MDM12, Q92328); Cardiolipin synthase (CMP-forming) (CRD1, Q07560); lipase Cldp1 (CENPK1137D_3078, N1P9W4); transacylase Taz1p (CENPK1137D_1833, N1NWI7)

Metabolites:
(2E)-Hexadecenoyl-CoA; 1-MLCL(0:0/16:0/16:0/16:0); 1-palmitoylglycerol 3-phosphate; 2-MLCL(16:0/16:0/16:0/0:0); CDP-DG(14:1(11Z)/14:1(11Z)); CDP-DG(18:1(11Z)/26:1(9Z)); CL(14:1(11Z)/14:1(11Z)/18:1(11Z)/26:1(9Z)); Coenzyme A; Cytidine monophosphate; Cytidine triphosphate; Glycerol 3-phosphate; Glycerone phosphate; Hydrogen Ion; NADP; NADPH; PA(14:1(11Z)/14:1(11Z)); PG(16:0/16:0); PGP(16:0/16:0); Palmityl-CoA; Phosphate; Pyrophosphate; Water

Steps:
1. Hydrogen Ion + Glycerone phosphate + NADPH => NADP + Glycerol 3-phosphate
2. (2E)-Hexadecenoyl-CoA + Glycerol 3-phosphate => Coenzyme A + 1-palmitoylglycerol 3-phosphate; catalyst: Glycerol-3-phosphate O-acyltransferase (GPT2, SCT1)
3. Palmityl-CoA + 1-palmitoylglycerol 3-phosphate => Coenzyme A + PA(14:1(11Z)/14:1(11Z)); catalyst: oleoyl-CoA: lysophosphatidate acyltransferase (LOA1, ALE1, TGL4, SLC1, TGL5)
4. Transport: PA(14:1(11Z)/14:1(11Z)) [Mitochondrial Outer Membrane] => PA(14:1(11Z)/14:1(11Z)) [Inner Membrane]; transporter: Ups1/Mdm35p heterodimer (UPS1, MDM35)
5. Transport: PA(14:1(11Z)/14:1(11Z)) [Endoplasmic Reticulum] => PA(14:1(11Z)/14:1(11Z)) [Mitochondrial Outer Membrane]; transporter: ERMES COMPLEX (MMM1, MDM12, MDM10, MDM34)
6. Cytidine triphosphate + PA(14:1(11Z)/14:1(11Z)) + Hydrogen Ion => Pyrophosphate + CDP-DG(14:1(11Z)/14:1(11Z)); catalyst: Phosphatidate cytidylyltransferase (CDS1, TAM41); EC 2.7.7.41
7. CDP-DG(14:1(11Z)/14:1(11Z)) + Glycerol 3-phosphate => Cytidine monophosphate + PGP(16:0/16:0) + Hydrogen Ion; catalyst: CDP-diacylglycerol--glycerol-3-phosphate 3-phosphatidyltransferase (PGS1); EC 2.7.8.5
8. Water + PGP(16:0/16:0) => PG(16:0/16:0) + Phosphate; catalyst: Phosphatidylglycerophosphatase GEP4, mitochondrial (GEP4); EC 3.1.3.27
9. CDP-DG(18:1(11Z)/26:1(9Z)) + PG(16:0/16:0) => Cytidine monophosphate + Hydrogen Ion + CL(14:1(11Z)/14:1(11Z)/18:1(11Z)/26:1(9Z)); catalyst: Cardiolipin synthase (CMP-forming) (CRD1); EC 2.7.8.41
10. CL(14:1(11Z)/14:1(11Z)/18:1(11Z)/26:1(9Z)) => CL(14:1(11Z)/14:1(11Z)/18:1(11Z)/26:1(9Z)) (the change is not specified)
11. CL(14:1(11Z)/14:1(11Z)/18:1(11Z)/26:1(9Z)) => 1-MLCL(0:0/16:0/16:0/16:0); catalyst: lipase Cldp1 (CENPK1137D_3078)
12. 1-MLCL(0:0/16:0/16:0/16:0) => 2-MLCL(16:0/16:0/16:0/0:0)
13. 2-MLCL(16:0/16:0/16:0/0:0) => 2-MLCL(16:0/16:0/16:0/0:0) (the change is not specified)
14. 2-MLCL(16:0/16:0/16:0/0:0) => CL(14:1(11Z)/14:1(11Z)/18:1(11Z)/26:1(9Z)); catalyst: transacylase Taz1p (CENPK1137D_1833)